One subsystem of AGORA2 Clostridium sp 7 3 54FAA, a genome-scale metabolic model of Clostridium sp 7 3 54FAA, version 2.01: 14 reactions and 15 genes.

reaction | equation | compartment | EC | gene rule | PMID
4-amino-4-deoxychorismate synthase | chorismate + L-glutamine => 4-amino-4-deoxychorismate + L-glutamate | cytosol | 2.6.1.85 | HMPREF1020_RS13965 | -
dihydrofolate synthase | ATP + Dihydropteroate + L-glutamate => ADP + 7,8-Dihydrofolate + proton + hydrogenphosphate | cytosol | 6.3.2.12 | (HMPREF1020_RS03115 or HMPREF1020_RS06085) and (HMPREF1020_RS06085 or HMPREF1020_RS03115) | -
dihydrofolate reductase | 7,8-Dihydrofolate + Nicotinamide adenine dinucleotide phosphate <=> Folate + Nicotinamide adenine dinucleotide phosphate - reduced | cytosol | 1.5.1.3 | HMPREF1020_RS04290 | -
Dihydrofolate Reductase | 7,8-Dihydrofolate + proton + Nicotinamide adenine dinucleotide phosphate - reduced <=> Nicotinamide adenine dinucleotide phosphate + 5,6,7,8-Tetrahydrofolate | cytosol | 1.5.1.3 | HMPREF1020_RS04290 | -
TetrahydrofolateL-glutamate gamma-ligase (ADP-forming) | ATP + L-glutamate + 5,6,7,8-Tetrahydrofolate => ADP + proton + hydrogenphosphate + Tetrahydrofolyl-[Glu](2) | cytosol | 6.3.2.17 | (HMPREF1020_RS06085 or HMPREF1020_RS03115) and (HMPREF1020_RS03115 or HMPREF1020_RS06085) | -
Formate-Tetrahydrofolate Ligase | ATP + Formate + 5,6,7,8-Tetrahydrofolate => 10-Formyltetrahydrofolate + ADP + hydrogenphosphate | cytosol | 6.3.2.17 | HMPREF1020_RS10695 | -
Folylpolyglutamate Synthetase (10Fthf) | 10-Formyltetrahydrofolate + ATP + 4 L-glutamate => 10-formyltetrahydrofolate-[Glu](5) + ADP + 3 Water + proton + hydrogenphosphate | cytosol | 6.3.2.17 | (HMPREF1020_RS06085 or HMPREF1020_RS03115) and (HMPREF1020_RS06085 or HMPREF1020_RS03115) | -
Methenyltetrahydrofolate Cyclohydrolase | Water + 5,10-Methenyltetrahydrofolate <=> 10-Formyltetrahydrofolate + proton | cytosol | 3.5.4.9 | HMPREF1020_RS10695 or ((HMPREF1020_RS12820 or HMPREF1020_RS19530) and (HMPREF1020_RS19530 or HMPREF1020_RS12820)) | -
Glutamate formiminotransferase (EC 2.1.2.5) @ Glutamate formyltransferase | 5-Formiminotetrahydrofolate + L-glutamate <=> N-Formimidoyl-L-glutamate + proton + 5,6,7,8-Tetrahydrofolate | cytosol | 2.1.2.5 | HMPREF1020_RS01260 or HMPREF1020_RS10705 or HMPREF1020_RS14485 | -
Meso-diaminopimelate D-dehydrogenase | meso-2,6-Diaminoheptanedioate + Water + Nicotinamide adenine dinucleotide phosphate <=> proton + L-2-Amino-6-oxopimelate + Nicotinamide adenine dinucleotide phosphate - reduced + Ammonium | cytosol | 1.4.1.16 | HMPREF1020_RS06205 | -
Formiminotetrahydrofolate Cyclodeaminase (Ec 4.3.1.4) | 5-Formiminotetrahydrofolate + 2 proton <=> 5,10-Methenyltetrahydrofolate + Ammonium | cytosol | 3.2.1.18 | HMPREF1020_RS10700 or HMPREF1020_RS14490 | -
Methylenetetrahydrofolate Dehydrogenase (NADP) | 5,10-Methylenetetrahydrofolate + Nicotinamide adenine dinucleotide phosphate <=> 5,10-Methenyltetrahydrofolate + Nicotinamide adenine dinucleotide phosphate - reduced | cytosol | 1.5.1.5 | (HMPREF1020_RS12820 or HMPREF1020_RS19530) and (HMPREF1020_RS12820 or HMPREF1020_RS19530) | -
5-Formethyltetrahydrofolate Cyclo-Ligase | 5-formyltetrahydrofolate(2-) + ATP => ADP + 5,10-Methenyltetrahydrofolate + hydrogenphosphate | cytosol | 6.3.3.2 | HMPREF1020_RS18320 | -
methylenetetrahydrofolate reductase NADPH2 | 5-Methyltetrahydrofolate + Nicotinamide adenine dinucleotide phosphate <=> 2 proton + 5,10-Methylenetetrahydrofolate + Nicotinamide adenine dinucleotide phosphate - reduced | cytosol | 1.5.1.20 | HMPREF1020_RS02560 | -

Genes: HMPREF1020_RS13965, HMPREF1020_RS06205, HMPREF1020_RS04290, HMPREF1020_RS03115, HMPREF1020_RS06085, HMPREF1020_RS10700, HMPREF1020_RS14490, HMPREF1020_RS18320, HMPREF1020_RS10695, HMPREF1020_RS01260, HMPREF1020_RS10705, HMPREF1020_RS14485, HMPREF1020_RS02560, HMPREF1020_RS12820, HMPREF1020_RS19530

Subsystem: Folate metabolism